Selenoamino acid metabolism in Acinetobacter baumannii strain 470.1738
Subsystem of iCN718 strain model 470.1738, a genome-scale metabolic model of Acinetobacter baumannii strain 470.1738. It holds 7 reactions and 8 genes.

1. Selenocystathionine L-homocysteine-lyase (deaminating), cytosol, EC 4.4.1.8
   H2O + Selenocystathionine -> H+ + Ammonium + Pyruvate + Selenohomocysteine  (cytosol)
   Genes: ABAYE0405

2. Se-Adenosylselenohomocysteine hydrolase, EC 3.3.1.1
   H2O + Se-Adenosylselenohomocysteine <-> Adenosine + H+ + Selenohomocysteine  (cytosol)
   Genes: ABAYE1142

3. Se-Adenosylselenohomocysteine hydrolase, EC 3.3.1.1
   H2O + Se-Adenosylselenohomocysteine -> Adenosine + Selenohomocysteine  (cytosol)

4. Selenomethionine adenosyltransferase, EC 2.5.1.6
   ATP C10H12N5O13P3 + H2O + Selenomethionine -> Phosphate + Diphosphate + Se-Adenosylselenomethionine  (cytosol)
   Genes: ABAYE2118

5. Selenate adenylyltransferase, EC 2.7.7.4
   ATP C10H12N5O13P3 + H+ + Selenate <-> Adenylylselenate + Diphosphate  (cytosol)
   Genes: ABAYE2790 and ABAYE2791

6. O3-Acetyl-L-serine acetate-lyase (adding hydrogen sulfide), cytosol, EC 2.5.1.47
   O-Acetyl-L-serine + Selenide -> Acetate + 2 H+ + Selenocysteine  (cytosol)
   Genes: ABAYE3184 or ABAYE3696

7. Selenocysteine lyase (nadph)
   NADPH + Selenocysteine <-> L-Alanine + NADP+ + Selenide  (cytosol)
   Genes: ABAYE2250

Genes: ABAYE0405, ABAYE2118, ABAYE3184, ABAYE3696, ABAYE2790, ABAYE2791, ABAYE1142, ABAYE2250